One subsystem of Clostridium_innocuum_HFG2 (aitorres2/Analysis-of-Metabolic-Interactions-in-a-Synthetic-Consortium-Including-Butyrogenic-Gut-Microbes), a genome-scale metabolic model of [Clostridium] innocuum: 15 reactions and 6 genes.

- Phosphate + Adenosine ⇌ Adenine + Ribose 1-phosphate in the cytosol. Adenosine:phosphate alpha-D-ribosyltransferase (EC 2.4.2.1), encoded by contig_11_40901_40110 or contig_7_120707_121513. KEGG R01561; MetaNetX MNXR103343.
- PRPP + Adenine → PPi + H+ + AMP in the cytosol. AMP:diphosphate phospho-D-ribosyltransferase (EC 2.4.2.7), encoded by contig_3_45590_46099 or contig_43_86851_86321. KEGG R00190; MetaNetX MNXR95482.
- Phosphate + Deoxyadenosine ⇌ Adenine + deoxyribose-1-phosphate in the cytosol. Deoxyadenosine:orthophosphate ribosyltransferase (EC 2.4.2.1), encoded by contig_11_40901_40110 or contig_7_120707_121513. KEGG R02557; MetaNetX MNXR103344.
- Phosphate + Deoxyguanosine ⇌ Guanine + deoxyribose-1-phosphate in the cytosol. Deoxyguanosine:orthophosphate ribosyltransferase (EC 2.4.2.2, 2.4.2.4), encoded by contig_11_40901_40110 or contig_58_210106_211401 or contig_7_120707_121513. KEGG R01969; MetaNetX MNXR103346.
- PRPP + Guanine → PPi + H+ + GMP in the cytosol. GMP:diphosphate 5-phospho-alpha-D-ribosyltransferase (EC 2.4.2.7), encoded by contig_3_45590_46099 or contig_43_86851_86321 or contig_5_11028_11594. KEGG R01229; MetaNetX MNXR100409.
- Phosphate + Guanosine ⇌ Ribose 1-phosphate + Guanine in the cytosol. guanosine:phosphate alpha-D-ribosyltransferase (EC 2.4.2.1), encoded by contig_11_40901_40110 or contig_7_120707_121513. KEGG R02147; MetaNetX MNXR103345.
- Phosphate + Inosine ⇌ Ribose 1-phosphate + HYXN in the cytosol. inosine:phosphate alpha-D-ribosyltransferase (EC 2.4.2.1), encoded by contig_11_40901_40110 or contig_7_120707_121513. KEGG R01863; MetaNetX MNXR103347.
- Phosphate + Deoxyinosine ⇌ HYXN + deoxyribose-1-phosphate in the cytosol. Deoxyinosine:orthophosphate ribosyltransferase (EC 2.4.2.2, 2.4.2.4), encoded by contig_11_40901_40110 or contig_58_210106_211401 or contig_7_120707_121513. KEGG R02748; MetaNetX MNXR103348.
- Phosphate + Deoxyuridine ⇌ Uracil + deoxyribose-1-phosphate in the cytosol. deoxyuridine:orthophosphate 2-deoxy-D-ribosyltransferase (EC 2.4.2.2, 2.4.2.4), encoded by contig_11_40901_40110 or contig_58_210106_211401 or contig_7_120707_121513. KEGG R02484; MetaNetX MNXR97818.
- Phosphate + Nebularine ⇌ Ribose 1-phosphate + Purine in the cytosol. purine-nucleoside:phosphate ribosyltransferase (EC 2.4.2.1), encoded by contig_11_40901_40110 or contig_7_120707_121513. KEGG R08368; MetaNetX MNXR103350.
- Phosphate + N-Ribosylnicotinamide → H+ + Ribose 1-phosphate + Nicotinamide in the cytosol. N-Ribosylnicotinamide:orthophosphate ribosyltransferase (EC 2.4.2.1), encoded by contig_11_40901_40110 or contig_7_120707_121513. KEGG R02294; MetaNetX MNXR103048.
- Phosphate + Nicotinate D-ribonucleoside → H+ + Ribose 1-phosphate + Niacin in the cytosol. Nicotinate D-ribonucleoside:orthophosphate ribosyltransferase (EC 2.4.2.1), encoded by contig_11_40901_40110 or contig_7_120707_121513. KEGG R02295; MetaNetX MNXR102011.
- Phosphate + Xanthosine → Ribose 1-phosphate + XAN in the cytosol. Xanthosine:orthophosphate ribosyltransferase (EC 2.4.2.1), encoded by contig_11_40901_40110 or contig_7_120707_121513. KEGG R02297; MetaNetX MNXR103349.
- PRPP + 5-Amino-4-imidazolecarboxyamide → PPi + H+ + AICAR in the cytosol. 1-(5'-Phosphoribosyl)-5-amino-4-imidazolecarboxamide:pyrophosphate phosphoribosyltransferase (EC 2.4.2.7), encoded by contig_3_45590_46099. KEGG R04378; MetaNetX MNXR95483.
- PPi + H+ + AICAR ⇌ PRPP + C04051 in the cytosol. adenine phosphoribosyltransferase (EC 2.4.2.7), encoded by contig_3_45590_46099. KEGG R04378; MetaNetX MNXR95483.

Genes: contig_3_45590_46099, contig_43_86851_86321, contig_5_11028_11594, contig_11_40901_40110, contig_7_120707_121513, contig_58_210106_211401

Subsystem: adenine and adenosine salvage I